Zea_mays_SEED_model (pascalschlaepferprivate/fba_model_tests): Phenylalanine metabolism
Organism: Zea mays
7 reactions and 17 genes.
The model file names no subsystems; reactions are grouped by the subsystem or pathway that their identifiers have in BiGG, VMH, KEGG or MetaCyc, so a group may be only a fragment of its pathway.

1. L-Phenylalanine:2-oxoglutarate aminotransferase, EC 2.6.1.1, 2.6.1.5, 2.6.1.57
   2-Oxoglutarate + L-Phenylalanine ⇌ L-Glutamate + Phenylpyruvate  (cytosol_0)
   Genes: LOC100274119 or LOC100276531 or LOC100273311 or LOC100282625 or LOC100274472

2. L-Phenylalanine:2-oxoglutarate aminotransferase, EC 2.6.1.1, 2.6.1.5, 2.6.1.57
   2-Oxoglutarate + L-Phenylalanine ⇌ L-Glutamate + Phenylpyruvate  (stroma_0)
   Genes: LOC100273311 or LOC100282625 or LOC100274119 or LOC100276531 or LOC100274472

3. L-Phenylalanine:2-oxoglutarate aminotransferase, EC 2.6.1.1, 2.6.1.5, 2.6.1.57
   2-Oxoglutarate + L-Phenylalanine ⇌ L-Glutamate + Phenylpyruvate  (mitochondria_0)
   Genes: LOC100273311 or LOC100282625 or LOC100276531 or LOC100274119 or LOC100274472

4. L-Phenylalanine:2-oxoglutarate aminotransferase, EC 2.6.1.1, 2.6.1.5, 2.6.1.57
   2-Oxoglutarate + L-Phenylalanine ⇌ L-Glutamate + Phenylpyruvate  (peroxisome_0)
   Genes: LOC100273311 or LOC100282625 or LOC100274119 or LOC100276531 or LOC100274472

5. L phenylalanine ammonia lyase trans cinnamate forming, EC 4.3.1.24, 4.3.1.25, 4.3.1.5
   L-Phenylalanine → NH3 + (E)-Cinnamate  (cytosol_0)
   Genes: LOC100281532 or LOC100381820 or LOC103627433 or LOC542258 or LOC100273579 or LOC100281042 or LOC100384215 or GRMZM2G326335 or LOC100285115

6. trans-Cinnamate,NADPH:oxygen oxidoreductase (2-hydroxylating), EC 1.14.13.14
   NADPH + O2 + H+ + (E)-Cinnamate → H2O + NADP + trans-2-Hydroxycinnamate  (cytosol_0)
   Genes: unknown gene

7. S-Adenosyl-L-methionine:caffeoyl-CoA 3-O-methyltransferase, EC 2.1.1.104
   S-Adenosyl-L-methionine + Caffeoyl-CoA ⇌ S-Adenosyl-homocysteine + H+ + Feruloyl-CoA  (cytosol_0)
   Genes: LOC100286151 or CCOAOMT2 or LOC107282093